A KEGG organism pathway
Organism: Streptococcus agalactiae 138P (Prokaryotes > Bacteria > Bacilli > Streptococcus)
Genes are placed on KEGG's reference pathway by orthology. The organism may not use every step.

Genes
  dnaK (V193_01545): molecular chaperone DnaK [K04043]
  groEL (V193_08920): molecular chaperone GroEL [K04077; EC 5.6.1.7]

Name of this pathway: Integrated stress response (ISR) signaling pathway - Streptococcus agalactiae 138P
KEGG pathway sagp04156
Class: Cellular Processes > Cell growth and death
